Lactobacillus uvarum DSM 19971 (Tjmoutinho/Lactobacillus): Streptomycin biosynthesis
Organism: Liquorilactobacillus uvarum DSM 19971
7 reactions and 14 genes.
The model file names no subsystems; reactions are grouped by the subsystem or pathway that their identifiers have in BiGG, VMH, KEGG or MetaCyc, so a group may be only a fragment of its pathway.

reaction | equation | compartment | EC | gene rule | PMID
rxn01675_c: dTTP:alpha-D-glucose-1-phosphate thymidylyltransferase | Glucose-1-phosphate + TTP <-> PPi + dTDPglucose | cytosol | 2.7.7.24 | 1423812_._3_._peg_._1215 or 1423812_._3_._peg_._1981 | -
rxn01997_c: dTDPglucose 4,6-hydro-lyase | dTDPglucose -> H2O + dTDP-4-oxo-6-deoxy-D-glucose | cytosol | 4.2.1.46 | 1423812_._3_._peg_._315 or 1423812_._3_._peg_._484 or 1423812_._3_._peg_._652 or 1423812_._3_._peg_._653 | -
rxn02000_c: dTDP-4-dehydro-6-deoxy-D-glucose 3,5-epimerase | dTDP-4-oxo-6-deoxy-D-glucose <-> dTDP-4-oxo-L-rhamnose | cytosol | 5.1.3.13 | 1423812_._3_._peg_._1216 or 1423812_._3_._peg_._1979 or 1423812_._3_._peg_._316 | -
rxn02003_c: dTDP-6-deoxy-L-mannose:NADP+ 4-oxidoreductase | NADP + dTDP-rhamnose <-> NADPH + H+ + dTDP-4-oxo-L-rhamnose | cytosol | 1.1.1.133 | (1423812_._3_._peg_._217 or 1423812_._3_._peg_._2525) or (1423812_._3_._peg_._217 or 1423812_._3_._peg_._2525) | -
rxn00883_c: 1D-myo-Inositol 3-phosphate phosphohydrolase | H2O + Inositol 3-phosphate -> Phosphate + L-Inositol | cytosol | 3.1.3.25 | 1423812_._3_._peg_._1526 | -
rxn01593_c: ATP:streptomycin 6-phosphotransferase | ATP + Streptomycin <-> ADP + Streptomycin 6-phosphate | cytosol | 2.7.1.72 | 1423812_._3_._peg_._2259 | -
rxn00216_c: ATP:D-glucose 6-phosphotransferase | ATP + D-Glucose <-> ADP + H+ + D-glucose-6-phosphate | cytosol | 2.7.1.1, 2.7.1.2 | 1423812_._3_._peg_._1450 | -

Genes: 1423812_._3_._peg_._1216, 1423812_._3_._peg_._1979, 1423812_._3_._peg_._316, 1423812_._3_._peg_._315, 1423812_._3_._peg_._484, 1423812_._3_._peg_._652, 1423812_._3_._peg_._653, 1423812_._3_._peg_._1215, 1423812_._3_._peg_._1981, 1423812_._3_._peg_._1526, 1423812_._3_._peg_._2259, 1423812_._3_._peg_._1450, 1423812_._3_._peg_._217, 1423812_._3_._peg_._2525